Omega-3 fatty acid metabolism in Homo sapiens
Subsystem of blankName (saracardoso/Metabolic_Models), a genome-scale metabolic model of Homo sapiens. It holds 75 reactions and 53 genes.

1. MAR02472, EC 1.14.19.-
   H+ + linolenoyl-CoA + NADPH + O2 => (6Z,9Z,12Z,15Z)-octadecatetraenoyl-CoA + 2 H2O + NADP+  (cytosol)
   Genes: FADS2 or FADS1 or FADS3

2. MAR02475, EC 2.3.1.199
   (6Z,9Z,12Z,15Z)-octadecatetraenoyl-CoA + H+ + malonyl-CoA => 3-keto-eicosa-8,11,14,17-all-cis-tetraenoyl-CoA + CO2 + CoA  (cytosol)
   Genes: ELOVL5 or ELOVL1 or ELOVL4 or ELOVL3 or ELOVL7 or ELOVL6 or ELOVL2
   Evidence: PMID 10970790, 10970790

3. MAR02478, EC 1.1.1.330
   3-keto-eicosa-8,11,14,17-all-cis-tetraenoyl-CoA + H+ + NADPH => 3(S)-hydroxy-all-cis-8,11,14,17-eicosatetraenoyl-CoA + NADP+  (cytosol)
   Genes: HSD17B12
   Evidence: PMID 10970790, 10970790

4. MAR02480, EC 4.2.1.134
   3(S)-hydroxy-all-cis-8,11,14,17-eicosatetraenoyl-CoA => eicosa-(2E,8Z,11Z,14Z,17Z)-pentaenoyl-CoA + H2O  (cytosol)
   Genes: HACD3 or HIGD2A or HACD1 or HACD4 or HACD2
   Evidence: PMID 10970790, 10970790

5. MAR02482, EC 1.3.1.93
   eicosa-(2E,8Z,11Z,14Z,17Z)-pentaenoyl-CoA + H+ + NADPH => (8Z,11Z,14Z,17Z)-eicosatetraenoyl-CoA + NADP+  (cytosol)
   Genes: TECR or TECRL
   Evidence: PMID 10970790, 10970790

6. MAR02484, EC 1.14.19.-
   (8Z,11Z,14Z,17Z)-eicosatetraenoyl-CoA + H+ + NADPH + O2 => (5Z,8Z,11Z,14Z,17Z)-eicosapentaenoyl-CoA + 2 H2O + NADP+  (cytosol)
   Genes: FADS2 or FADS1 or FADS3

7. MAR02486, EC 2.3.1.199
   (5Z,8Z,11Z,14Z,17Z)-eicosapentaenoyl-CoA + H+ + malonyl-CoA => 3-oxo-docosa-7,10,13,16,19-all-cis-pentaenoyl-CoA + CO2 + CoA  (cytosol)
   Genes: ELOVL5 or ELOVL1 or ELOVL4 or ELOVL3 or ELOVL7 or ELOVL6 or ELOVL2
   Evidence: PMID 10970790, 10970790

8. MAR02489, EC 1.1.1.330
   3-oxo-docosa-7,10,13,16,19-all-cis-pentaenoyl-CoA + H+ + NADPH => 3(S)-hydroxy-docosa-7,10,13,16,19-all-cis-pentaenoyl-CoA + NADP+  (cytosol)
   Genes: HSD17B12
   Evidence: PMID 10970790, 10970790

9. MAR02491, EC 4.2.1.134
   3(S)-hydroxy-docosa-7,10,13,16,19-all-cis-pentaenoyl-CoA => 2-trans-7,10,13,16,19-all-cis-docosahexaenoyl-CoA + H2O  (cytosol)
   Genes: HACD3 or HIGD2A or HACD1 or HACD4 or HACD2
   Evidence: PMID 10970790, 10970790

10. MAR02493, EC 1.3.1.93
   2-trans-7,10,13,16,19-all-cis-docosahexaenoyl-CoA + H+ + NADPH => (7Z,10Z,13Z,16Z,19Z)-docosapentaenoyl-CoA + NADP+  (cytosol)
   Genes: TECR or TECRL
   Evidence: PMID 10970790, 10970790

11. MAR02495
   (7Z,10Z,13Z,16Z,19Z)-docosapentaenoyl-CoA + H+ + NADPH + O2 => (4Z,7Z,10Z,13Z,16Z,19Z)-docosahexaenoyl-CoA + 2 H2O + NADP+  (cytosol) Closed in the default model.

12. MAR02497, EC 2.3.1.199
   (7Z,10Z,13Z,16Z,19Z)-docosapentaenoyl-CoA + H+ + malonyl-CoA => 3-oxo-tetracosa-9,12,15,18,21-all-cis-pentaenoyl-CoA + CO2 + CoA  (cytosol)
   Genes: ELOVL5 or ELOVL1 or ELOVL4 or ELOVL3 or ELOVL7 or ELOVL6 or ELOVL2
   Evidence: PMID 10970790, 10970790

13. MAR02499, EC 1.1.1.330
   3-oxo-tetracosa-9,12,15,18,21-all-cis-pentaenoyl-CoA + H+ + NADPH => 3(S)-hydroxy-tetracosa-9,12,15,18,21-all-cis-pentaenoyl-CoA + NADP+  (cytosol)
   Genes: HSD17B12
   Evidence: PMID 10970790, 10970790

14. MAR02501, EC 4.2.1.134
   3(S)-hydroxy-tetracosa-9,12,15,18,21-all-cis-pentaenoyl-CoA => 2-trans-9,12,15,18,21-all-cis-tetracosahexaenoyl-CoA + H2O  (cytosol)
   Genes: HACD3 or HIGD2A or HACD1 or HACD4 or HACD2
   Evidence: PMID 10970790, 10970790

15. MAR02503, EC 1.3.1.93
   2-trans-9,12,15,18,21-all-cis-tetracosahexaenoyl-CoA + H+ + NADPH => (9Z,12Z,15Z,18Z,21Z)-tetracosapentaenoyl-CoA + NADP+  (cytosol)
   Genes: TECR or TECRL
   Evidence: PMID 10970790, 10970790

16. MAR02505, EC 1.14.19.3
   (9Z,12Z,15Z,18Z,21Z)-tetracosapentaenoyl-CoA + H+ + NADH + O2 => (6Z,9Z,12Z,15Z,18Z,21Z)-tetracosahexaenoyl-CoA + 2 H2O + NAD+  (cytosol)
   Genes: FADS2 or FADS1 or FADS3

17. MAR02515, EC 2.3.1.199
   (8Z,11Z,14Z,17Z)-eicosatetraenoyl-CoA + H+ + malonyl-CoA => 3-oxo-docosa-10,13,16,19-all-cis-tetraenoyl-CoA + CO2 + CoA  (cytosol)
   Genes: ELOVL5 or ELOVL1 or ELOVL4 or ELOVL3 or ELOVL7 or ELOVL6 or ELOVL2
   Evidence: PMID 10970790, 10970790

18. MAR02516, EC 1.1.1.330
   3-oxo-docosa-10,13,16,19-all-cis-tetraenoyl-CoA + H+ + NADPH => 3(S)-hydroxy-docosa-10,13,16,19-all-cis-tetraenoyl-CoA + NADP+  (cytosol)
   Genes: HSD17B12
   Evidence: PMID 10970790, 10970790

19. MAR02518, EC 4.2.1.134
   3(S)-hydroxy-docosa-10,13,16,19-all-cis-tetraenoyl-CoA => H2O + trans,cis,cis,cis,cis-2,10,13,16,19-docosapentaenoyl-CoA  (cytosol)
   Genes: HACD3 or HIGD2A or HACD1 or HACD4 or HACD2
   Evidence: PMID 10970790, 10970790

20. MAR02520, EC 1.3.1.93
   H+ + NADPH + trans,cis,cis,cis,cis-2,10,13,16,19-docosapentaenoyl-CoA => 10,13,16,19-docosatetraenoyl-CoA + NADP+  (cytosol)
   Genes: TECR or TECRL
   Evidence: PMID 10970790, 10970790

21. MAR02522, EC 2.3.1.199
   10,13,16,19-docosatetraenoyl-CoA + H+ + malonyl-CoA => 3-oxo-tetracosa-12,15,18,21-all-cis-tetraenoyl-CoA + CO2 + CoA  (cytosol)
   Genes: ELOVL5 or ELOVL1 or ELOVL4 or ELOVL3 or ELOVL7 or ELOVL6 or ELOVL2
   Evidence: PMID 10970790, 10970790

22. MAR02524, EC 1.1.1.330
   3-oxo-tetracosa-12,15,18,21-all-cis-tetraenoyl-CoA + H+ + NADPH => 3(S)-hydroxy-tetracosa-12,15,18,21-all-cis-tetraenoyl-CoA + NADP+  (cytosol)
   Genes: HSD17B12
   Evidence: PMID 10970790, 10970790

23. MAR02526, EC 4.2.1.134
   3(S)-hydroxy-tetracosa-12,15,18,21-all-cis-tetraenoyl-CoA => H2O + trans,cis,cis,cis,cis-2,12,15,18,21-tetracosapentaenoyl-CoA  (cytosol)
   Genes: HACD3 or HIGD2A or HACD1 or HACD4 or HACD2
   Evidence: PMID 10970790, 10970790

24. MAR02528, EC 1.3.1.93
   H+ + NADPH + trans,cis,cis,cis,cis-2,12,15,18,21-tetracosapentaenoyl-CoA => 12,15,18,21-tetracosatetraenoyl-CoA + NADP+  (cytosol)
   Genes: TECR or TECRL
   Evidence: PMID 10970790, 10970790

25. MAR02510, EC 1.3.3.6
   (6Z,9Z,12Z,15Z,18Z,21Z)-tetracosahexaenoyl-CoA + O2 => delta2-THA-CoA + H2O2  (peroxisome)
   Genes: ACOX3 or ACOX1
   Evidence: PMID 11734209, 11734209

26. MAR02511, EC 4.2.1.17
   delta2-THA-CoA + H2O => 3-hydroxy-THA-CoA  (peroxisome)
   Genes: HADHA and EHHADH and ECI1 and ECI2
   Evidence: PMID 11734209, 11734209

27. MAR02512, EC 1.1.1.35, 1.1.1.211
   3-hydroxy-THA-CoA + NAD+ => 3-keto-THA-CoA + H+ + NADH  (peroxisome)
   Genes: ACAA1 and EHHADH and HSD17B4
   Evidence: PMID 11734209, 11734209

28. MAR02513, EC 2.3.1.16
   3-keto-THA-CoA + CoA => (4Z,7Z,10Z,13Z,16Z,19Z)-docosahexaenoyl-CoA + acetyl-CoA  (peroxisome)
   Genes: ACAA1 and MYO5B
   Evidence: PMID 11734209, 11734209

29. MAR02530, EC 2.3.1.199
   H+ + linolenoyl-CoA + malonyl-CoA => 3-oxoeicosa-cis,cis,cis-11,14,17-trienoyl-CoA + CO2 + CoA  (cytosol)
   Genes: ELOVL5 or ELOVL1 or ELOVL4 or ELOVL3 or ELOVL7 or ELOVL6 or ELOVL2
   Evidence: PMID 10970790, 10970790

30. MAR02533, EC 1.1.1.330
   3-oxoeicosa-cis,cis,cis-11,14,17-trienoyl-CoA + H+ + NADPH => (3S)-hydroxy-eicosa-cis,cis,cis-11,14,17-trienoyl-CoA + NADP+  (cytosol)
   Genes: HSD17B12
   Evidence: PMID 10970790, 10970790

31. MAR02535, EC 4.2.1.134
   (3S)-hydroxy-eicosa-cis,cis,cis-11,14,17-trienoyl-CoA => H2O + trans,cis,cis,cis-2,11,14,17-eicosatetraenoyl-CoA  (cytosol)
   Genes: HACD3 or HIGD2A or HACD1 or HACD4 or HACD2
   Evidence: PMID 10970790, 10970790

32. MAR02537, EC 1.3.1.93
   H+ + NADPH + trans,cis,cis,cis-2,11,14,17-eicosatetraenoyl-CoA => (11Z,14Z,17Z)-eicosatrienoyl-CoA + NADP+  (cytosol)
   Genes: TECR or TECRL
   Evidence: PMID 10970790, 10970790

33. MAR02540, EC 2.3.1.199
   (11Z,14Z,17Z)-eicosatrienoyl-CoA + H+ + malonyl-CoA => 3-oxo-docosa-13,16,19-all-cis-trienoyl-CoA + CO2 + CoA  (cytosol)
   Genes: ELOVL5 or ELOVL1 or ELOVL4 or ELOVL3 or ELOVL7 or ELOVL6 or ELOVL2
   Evidence: PMID 10970790, 10970790

34. MAR02541, EC 1.1.1.330
   3-oxo-docosa-13,16,19-all-cis-trienoyl-CoA + H+ + NADPH => 3(S)-hydroxy-docosa-13,16,19-all-cis-trienoyl-CoA + NADP+  (cytosol)
   Genes: HSD17B12
   Evidence: PMID 10970790, 10970790

35. MAR02542, EC 4.2.1.134
   3(S)-hydroxy-docosa-13,16,19-all-cis-trienoyl-CoA => H2O + trans,cis,cis,cis-2,13,16,19-docosatetraenoyl-CoA  (cytosol)
   Genes: HACD3 or HIGD2A or HACD1 or HACD4 or HACD2
   Evidence: PMID 10970790, 10970790

36. MAR02543, EC 1.3.1.93
   H+ + NADPH + trans,cis,cis,cis-2,13,16,19-docosatetraenoyl-CoA => 13,16,19-docosatrienoyl-CoA + NADP+  (cytosol)
   Genes: TECR or TECRL
   Evidence: PMID 10970790, 10970790

37. MAR02544, EC 1.13.11.34
   EPA + O2 => 5(S)-HpEPE  (cytosol)
   Genes: ALOX5
   Evidence: PMID 10617998

38. MAR02545
   5(S)-HEPE + H2O <=> 5(S)-HpEPE + 2 H+  (cytosol)
   Evidence: PMID 6330066

39. MAR02549
   5(S)-HpEPE <=> H2O + leukotriene A5  (cytosol)
   Evidence: PMID 8847485

40. MAR02550
   H2O + leukotriene A5 => 5,12-dihydroxy-(6E)-LTB5  (cytosol)
   Evidence: PMID 8847485

41. MAR02551, EC 3.3.2.6
   H2O + leukotriene A5 <=> leukotriene B5  (cytosol)
   Genes: LTA4H
   Evidence: PMID 6330066, 6096400

42. MAR02553, EC 1.14.13.30
   H+ + leukotriene B5 + NADPH + O2 => 20-hydroxy-LTB5 + H2O + NADP+  (cytosol)
   Genes: CYP4F11 or CYP4F22 or CYP4F2 or CYP4F8 or CYP4F3
   Evidence: PMID 8847485

43. MAR02552, EC 4.4.1.20
   GSH + leukotriene A5 <=> leukotriene C5  (cytosol)
   Genes: LTC4S
   Evidence: PMID 6096400, 6330066

44. MAR02556, EC 2.3.2.2
   H2O + leukotriene C5 <=> glutamate + leukotriene D5  (cytosol)
   Genes: GGT5 or GGT1 or GGTLC2 or GGT7 or GGT2P or GGT6 or GGTLC3
   Evidence: PMID 6096400, 6330066

45. MAR02546, EC 1.1.1.184
   5(S)-HEPE + NADP+ <=> 5-oxo-EPE + H+ + NADPH  (cytosol)
   Genes: DHRS4 or CBR1 or CBR3
   Evidence: PMID 8847485

46. MAR02548, EC 1.1.1.184
   5(S)-HEPE + NADP+ <=> 5-oxo-EPE + H+ + NADPH  (peroxisome)
   Genes: DHRS4 or CBR1 or CBR3
   Evidence: PMID 8847485

47. MAR02555, EC 1.14.13.30
   H+ + leukotriene B5 + NADPH + O2 => 20-hydroxy-LTB5 + H2O + NADP+  (endoplasmic reticulum)
   Genes: CYP4F11 or CYP4F22 or CYP4F2 or CYP4F8 or CYP4F3
   Evidence: PMID 8847485

48. MAR02557, EC 1.14.99.1
   EPA + O2 => 15(R)-HpEPE  (cytosol)
   Genes: PTGS2 or PTGS1
   Evidence: PMID 11034610

49. MAR02558
   15(R)-HpEPE => 15(S)-HpEPE  (cytosol) Closed in the default model.

50. MAR02560
   15(R)-HEPE + H2O <=> 15(R)-HpEPE + 2 H+  (cytosol)

51. MAR02559
   15(S)-HEPE + H2O => 15(S)-HpEPE + 2 H+  (cytosol)
   Evidence: PMID 11034610 Closed in the default model.

52. MAR02561, EC 1.13.11.34
   15(R)-HEPE + O2 => 5(S),6(S)-epoxy-15(R)-HEPE + H2O  (cytosol)
   Genes: ALOX5

53. MAR02562, EC 3.3.2.9, 3.3.2.10
   5(S),6(S)-epoxy-15(R)-HEPE + H2O => 15-epi-lipoxin B5  (cytosol)
   Genes: EPHX2 or EPHX1
   Evidence: PMID 11034610

54. MAR02563, EC 3.3.2.9, 3.3.2.10
   5(S),6(S)-epoxy-15(R)-HEPE + H2O => 15-epi-lipoxin A5  (cytosol)
   Genes: EPHX2 or EPHX1
   Evidence: PMID 11034610

55. MAR02565, EC 1.13.11.34
   EPA + O2 => 5(S)-HpEPE  (nucleus)
   Genes: ALOX5
   Evidence: PMID 10617998

56. MAR02566, EC 1.14.99.1
   EPA + O2 => 15(R)-HpEPE  (nucleus)
   Genes: PTGS2 or PTGS1
   Evidence: PMID 11034610

57. MAR02567
   15(R)-HEPE + H2O <=> 15(R)-HpEPE + 2 H+  (nucleus)

58. MAR02568, EC 1.13.11.34
   15(R)-HEPE + O2 => 5(S),6(S)-epoxy-15(R)-HEPE + H2O  (nucleus)
   Genes: ALOX5
   Evidence: PMID 11034610

59. MAR02570, EC 1.14.99.1
   EPA + O2 => 15(R)-HpEPE  (endoplasmic reticulum)
   Genes: PTGS2 or PTGS1
   Evidence: PMID 11034610

60. MAR02571
   15(R)-HEPE + H2O <=> 15(R)-HpEPE + 2 H+  (endoplasmic reticulum)

61. MAR02572, EC 1.13.11.34
   15(R)-HEPE + O2 => 5(S),6(S)-epoxy-15(R)-HEPE + H2O  (endoplasmic reticulum)
   Genes: ALOX5
   Evidence: PMID 11034610

62. MAR02573, EC 3.3.2.9, 3.3.2.10
   5(S),6(S)-epoxy-15(R)-HEPE + H2O => 15-epi-lipoxin A5  (endoplasmic reticulum)
   Genes: EPHX2 or EPHX1
   Evidence: PMID 11034610

63. MAR02574, EC 3.3.2.9, 3.3.2.10
   5(S),6(S)-epoxy-15(R)-HEPE + H2O => 15-epi-lipoxin B5  (endoplasmic reticulum)
   Genes: EPHX2 or EPHX1
   Evidence: PMID 11034610

64. MAR02576, EC 1.14.99.1
   EPA + O2 => 15(R)-HpEPE  (peroxisome)
   Genes: PTGS2 or PTGS1
   Evidence: PMID 11034610

65. MAR02577
   15(R)-HEPE + H2O <=> 15(R)-HpEPE + 2 H+  (peroxisome)

66. MAR02578, EC 1.13.11.34
   15(R)-HEPE + O2 => 5(S),6(S)-epoxy-15(R)-HEPE + H2O  (peroxisome)
   Genes: ALOX5

67. MAR02579, EC 3.3.2.9, 3.3.2.10
   5(S),6(S)-epoxy-15(R)-HEPE + H2O => 15-epi-lipoxin A5  (peroxisome)
   Genes: EPHX2 or EPHX1
   Evidence: PMID 11034610

68. MAR02580, EC 3.3.2.9, 3.3.2.10
   5(S),6(S)-epoxy-15(R)-HEPE + H2O => 15-epi-lipoxin B5  (peroxisome)
   Genes: EPHX2 or EPHX1
   Evidence: PMID 11034610

69. MAR02581, EC 1.14.99.1
   EPA + H+ + NADPH + 2 O2 => H2O + NADP+ + PGH3  (cytosol)
   Genes: PTGS2 or PTGS1 or TBCB Closed in the default model.

70. MAR02583, EC 5.3.99.3
   PGH3 => prostaglandin E3  (cytosol)
   Genes: PTGES3 or PTGES2 or PTGES
   Evidence: PMID 12234478 Closed in the default model.

71. MAR02582, EC 1.14.99.1
   EPA + H+ + NADPH + 2 O2 => H2O + NADP+ + PGH3  (nucleus)
   Genes: PTGS2 or PTGS1 or TBCB Closed in the default model.

72. MAR02584, EC 5.3.99.3
   PGH3 => prostaglandin E3  (nucleus)
   Genes: PTGES3 or PTGES2 or PTGES
   Evidence: PMID 12234478 Closed in the default model.

73. MAR02586, EC 1.13.11.34
   (18R)-HEPE + O2 => 5,6-epoxy,(18R)-HEPE + H2O  (cytosol)
   Genes: ALOX5

74. MAR02587
   5,12,18R-TriHEPE <=> 5,6-epoxy,(18R)-HEPE + H2O  (cytosol)
   Evidence: PMID 11034610

75. MAR02588, EC 1.13.11.34
   (18R)-hydroxy-(5Z,8Z,11Z,14Z,16E)-eicosapentaenoic acid + O2 <=> 5,6-epoxy,(18R)-HEPE + H2O  (cytosol)
   Genes: ALOX5
   Evidence: PMID 11034610